# Biosynthesis of cofactors - Bifidobacterium pseudocatenulatum
KEGG pathway bpsc01240
Organism: Bifidobacterium pseudocatenulatum (Prokaryotes > Bacteria > Actinomycetota > Bifidobacterium)
Genes are placed on KEGG's reference pathway by orthology. The organism may not use every step.
Class: Pathway map

De novo pyrimidine biosynthesis, glutamine (+ PRPP) => UMP (module M00051, complete in this genome)
(1) L-Glutamine => Carbamoyl phosphate. 2 ATP + L-Glutamine + HCO3- + H2O <=> 2 ADP + Orthophosphate + L-Glutamate + Carbamoyl phosphate (R00575, EC 6.3.5.5). Catalysed by carbamoyl-phosphate synthase large subunit: BBPC_0589; carbamoyl-phosphate synthase small subunit: BBPC_0588.
(2) Carbamoyl phosphate => N-Carbamoyl-L-aspartate. Carbamoyl phosphate + L-Aspartate <=> Orthophosphate + N-Carbamoyl-L-aspartate (R01397, EC 2.1.3.2). Catalysed by aspartate carbamoyltransferase catalytic subunit: BBPC_0861; aspartate carbamoyltransferase regulatory subunit: BBPC_0862.
(3) N-Carbamoyl-L-aspartate => (S)-Dihydroorotate. (S)-Dihydroorotate + H2O <=> N-Carbamoyl-L-aspartate (R01993, EC 3.5.2.3). Catalysed by dihydroorotase: BBPC_0863.
(4) (S)-Dihydroorotate => Orotate. (S)-Dihydroorotate + Quinone <=> Orotate + Hydroquinone (R01868, EC 1.3.5.2). Catalysed by dihydroorotate dehydrogenase: BBPC_1463. Alternatively: (S)-Dihydroorotate + NAD+ <=> Orotate + H+ + NADH (R01869, EC 1.3.1.14). Catalysed by dihydroorotate dehydrogenase electron transfer subunit: BBPC_0865; dihydroorotate dehydrogenase (NAD+) catalytic subunit: BBPC_0866.
(5) Orotate + 5-Phospho-alpha-D-ribose 1-diphosphate => Orotidine 5'-phosphate. Orotidine 5'-phosphate + Diphosphate <=> Orotate + 5-Phospho-alpha-D-ribose 1-diphosphate (R01870, EC 2.4.2.10). Catalysed by orotate phosphoribosyltransferase: BBPC_0867.
(6) Orotidine 5'-phosphate => UMP. Orotidine 5'-phosphate <=> UMP + CO2 (R00965, EC 4.1.1.23). Catalysed by orotidine-5'-phosphate decarboxylase: BBPC_0590, BBPC_0864.

Coenzyme A biosynthesis, pantothenate => CoA (module M00120, complete in this genome)
(1) Pantothenate => D-4'-Phosphopantothenate. ATP + Pantothenate <=> ADP + D-4'-Phosphopantothenate (R03018, EC 2.7.1.33). Catalysed by type III pantothenate kinase: BBPC_0522.
(2) D-4'-Phosphopantothenate => (R)-4'-Phosphopantothenoyl-L-cysteine. CTP + D-4'-Phosphopantothenate + L-Cysteine <=> CMP + Diphosphate + (R)-4'-Phosphopantothenoyl-L-cysteine (R04231, EC 6.3.2.5). Catalysed by phosphopantothenoylcysteine decarboxylase / phosphopantothenate---cysteine ligase: BBPC_0523.
(3) (R)-4'-Phosphopantothenoyl-L-cysteine => Pantetheine 4'-phosphate. (R)-4'-Phosphopantothenoyl-L-cysteine <=> Pantetheine 4'-phosphate + CO2 (R03269, EC 4.1.1.36). Catalysed by phosphopantothenoylcysteine decarboxylase / phosphopantothenate---cysteine ligase: BBPC_0523.
(4) Pantetheine 4'-phosphate => Dephospho-CoA. ATP + Pantetheine 4'-phosphate <=> Diphosphate + Dephospho-CoA (R03035, EC 2.7.7.3). Catalysed by pantetheine-phosphate adenylyltransferase: BBPC_0233.
(5) Dephospho-CoA => CoA. ATP + Dephospho-CoA <=> ADP + CoA (R00130, EC 2.7.1.24). Catalysed by dephospho-CoA kinase: BBPC_0757.

C1-unit interconversion, prokaryotes (module M00140, complete in this genome)
(1) Tetrahydrofolate => 5,10-Methylenetetrahydrofolate. 5,10-Methylenetetrahydrofolate + Glycine + H2O <=> Tetrahydrofolate + L-Serine (R00945, EC 2.1.2.1). Catalysed by glycine hydroxymethyltransferase: BBPC_1004.
(2) 5,10-Methylenetetrahydrofolate <=> 5,10-Methenyltetrahydrofolate. 5,10-Methylenetetrahydrofolate + NADP+ <=> 5,10-Methenyltetrahydrofolate + NADPH (R01220, EC 1.5.1.5). Catalysed by methylenetetrahydrofolate dehydrogenase (NADP+) / methenyltetrahydrofolate cyclohydrolase: BBPC_0755.
(3) 5,10-Methenyltetrahydrofolate <=> 10-Formyltetrahydrofolate. 5,10-Methenyltetrahydrofolate + H2O <=> 10-Formyltetrahydrofolate + H+ (R01655, EC 3.5.4.9). Catalysed by methylenetetrahydrofolate dehydrogenase (NADP+) / methenyltetrahydrofolate cyclohydrolase: BBPC_0755.
(4) 10-Formyltetrahydrofolate => Tetrahydrofolate. Tetrahydrofolate + Formate + ATP <=> ADP + Orthophosphate + 10-Formyltetrahydrofolate (R00943, EC 6.3.4.3). Catalysed by formate--tetrahydrofolate ligase: BBPC_0177.

Thiamine biosynthesis, prokaryotes, AIR (+ DXP/tyrosine) => TMP/TPP (module M00127, partly present)
(1) Sulfur-carrier protein => Adenylyl-[sulfur-carrier protein]. Sulfur-carrier protein + ATP <=> Adenylyl-[sulfur-carrier protein] + Diphosphate (R07459, EC 2.7.7.73). Catalysed by sulfur carrier protein ThiS adenylyltransferase: BBPC_0090.
(2) Adenylyl-[sulfur-carrier protein] => Thiocarboxy-[sulfur-carrier protein]. Reaction R07461. No gene is listed for this step.
(3) New starting compound: L-Tyrosine => Iminoglycine. Reaction R10246. No gene is listed for this step.
(4) 1-Deoxy-D-xylulose 5-phosphate + Iminoglycine + Thiocarboxy-[sulfur-carrier protein] => 2-[(2R,5Z)-2-Carboxy-4-methylthiazol-5(2H)-ylidene]ethyl phosphate. 1-Deoxy-D-xylulose 5-phosphate + Iminoglycine + Thiocarboxy-[sulfur-carrier protein] <=> 2-[(2R,5Z)-2-Carboxy-4-methylthiazol-5(2H)-ylidene]ethyl phosphate + Sulfur-carrier protein + 2 H2O (R10247, EC 2.8.1.10). Catalysed by thiazole synthase: BBPC_0089.
(5) 2-[(2R,5Z)-2-Carboxy-4-methylthiazol-5(2H)-ylidene]ethyl phosphate => 2-(2-Carboxy-4-methylthiazol-5-yl)ethyl phosphate. Reaction R09977. No gene is listed for this step.
(6) New starting compound: Aminoimidazole ribotide => 4-Amino-2-methyl-5-(phosphooxymethyl)pyrimidine. Aminoimidazole ribotide + S-Adenosyl-L-methionine <=> 4-Amino-2-methyl-5-(phosphooxymethyl)pyrimidine + 5'-Deoxyadenosine + L-Methionine + Formate + CO (R03472, EC 4.1.99.17). Catalysed by phosphomethylpyrimidine synthase: BBPC_0870.
(7) 4-Amino-2-methyl-5-(phosphooxymethyl)pyrimidine => 4-Amino-5-hydroxymethyl-2-methylpyrimidine diphosphate. ATP + 4-Amino-2-methyl-5-(phosphooxymethyl)pyrimidine <=> ADP + 4-Amino-5-hydroxymethyl-2-methylpyrimidine diphosphate (R04509, EC 2.7.4.7). Catalysed by hydroxymethylpyrimidine/phosphomethylpyrimidine kinase: BBPC_1325.
(8) 4-Amino-5-hydroxymethyl-2-methylpyrimidine diphosphate + 2-(2-Carboxy-4-methylthiazol-5-yl)ethyl phosphate => Thiamin monophosphate. 4-Amino-5-hydroxymethyl-2-methylpyrimidine diphosphate + 2-(2-Carboxy-4-methylthiazol-5-yl)ethyl phosphate <=> Thiamin monophosphate + Diphosphate + CO2 (R10712, EC 2.5.1.3). Catalysed by thiamine-phosphate pyrophosphorylase: BBPC_1324.
(9) Thiamin monophosphate => Thiamin diphosphate. Reaction R00617. No gene is listed for this step.

Adenine ribonucleotide biosynthesis, IMP => ADP,ATP (module M00049, partly present)
(1) IMP => N6-(1,2-Dicarboxyethyl)-AMP. GTP + IMP + L-Aspartate <=> GDP + Orthophosphate + N6-(1,2-Dicarboxyethyl)-AMP (R01135, EC 6.3.4.4). Catalysed by adenylosuccinate synthase: BBPC_0058.
(2) N6-(1,2-Dicarboxyethyl)-AMP => AMP. N6-(1,2-Dicarboxyethyl)-AMP <=> Fumarate + AMP (R01083, EC 4.3.2.2). Catalysed by adenylosuccinate lyase: BBPC_0608.
(3) AMP => ADP. ATP + AMP <=> 2 ADP (R00127, EC 2.7.4.3). Catalysed by adenylate kinase: BBPC_0358.
(4) ADP => ATP. Reaction R00331. No gene is listed for this step.

Pyrimidine ribonucleotide biosynthesis, UMP => UDP/UTP,CDP/CTP (module M00052, partly present)
(1) UMP <=> UDP. ATP + UMP <=> ADP + UDP (R00158, EC 2.7.4.22). Catalysed by uridylate kinase: BBPC_0994.
(2) UDP <=> UTP. Reaction R00156. No gene is listed for this step.
(3) UTP => CTP. ATP + UTP + Ammonia <=> ADP + Orthophosphate + CTP (R00571, EC 6.3.4.2). Catalysed by CTP synthase: BBPC_0807. Alternatively: ATP + UTP + L-Glutamine + H2O <=> ADP + Orthophosphate + CTP + L-Glutamate (R00573, EC 6.3.4.2). Catalysed by CTP synthase: BBPC_0807.
(4) CTP <=> CDP. Reaction R00570. No gene is listed for this step.

Further reactions
  L-Glutamate => L-Glutamyl-tRNA(Glu). tRNA(Glu) + L-Glutamate + ATP <=> L-Glutamyl-tRNA(Glu) + Diphosphate + AMP (R05578, EC 6.1.1.17). Catalysed by glutamyl-tRNA synthetase: BBPC_0184.
  3-Ketoglutaryl-[acp] methyl ester => 3-Hydroxyglutaryl-[acp] methyl ester. 3-Ketoglutaryl-[acp] methyl ester + NADPH + H+ <=> 3-Hydroxyglutaryl-[acp] methyl ester + NADP+ (R10116, EC 1.1.1.100). Catalysed by 3-oxoacyl-[acyl-carrier protein] reductase: BBPC_0847.
  3-Ketopimeloyl-[acp] methyl ester => 3-Hydroxypimeloyl-[acp] methyl ester. 3-Ketopimeloyl-[acp] methyl ester + NADPH + H+ <=> 3-Hydroxypimeloyl-[acp] methyl ester + NADP+ (R10120, EC 1.1.1.100). Catalysed by 3-oxoacyl-[acyl-carrier protein] reductase: BBPC_0847.
  2,5-Diamino-6-(5-phospho-D-ribosylamino)pyrimidin-4(3H)-one => 5-Amino-6-(5'-phosphoribosylamino)uracil. 2,5-Diamino-6-(5-phospho-D-ribosylamino)pyrimidin-4(3H)-one + H2O <=> 5-Amino-6-(5'-phosphoribosylamino)uracil + Ammonia (R03459, EC 3.5.4.26). Catalysed by diaminohydroxyphosphoribosylaminopyrimidine deaminase / 5-amino-6-(5-phosphoribosylamino)uracil reductase: BBPC_0445.
  5-Amino-6-(5'-phosphoribosylamino)uracil => 5-Amino-6-(5'-phospho-D-ribitylamino)uracil. 5-Amino-6-(5'-phospho-D-ribitylamino)uracil + NADP+ <=> 5-Amino-6-(5'-phosphoribosylamino)uracil + NADPH + H+ (R03458, EC 1.1.1.193). Catalysed by diaminohydroxyphosphoribosylaminopyrimidine deaminase / 5-amino-6-(5-phosphoribosylamino)uracil reductase: BBPC_0445.
  Riboflavin => FMN. ATP + Riboflavin <=> ADP + FMN (R00549, EC 2.7.1.26). Catalysed by riboflavin kinase / FMN adenylyltransferase: BBPC_0373.
  FMN => FAD. ATP + FMN <=> Diphosphate + FAD (R00161, EC 2.7.7.2). Catalysed by riboflavin kinase / FMN adenylyltransferase: BBPC_0373.
  1,4-Dihydroxy-2-naphthoate + all-trans-Polyprenyl diphosphate => Demethylmenaquinol. all-trans-Polyprenyl diphosphate + 1,4-Dihydroxy-2-naphthoate <=> Demethylmenaquinol + Diphosphate + CO2 (R10757, EC 2.5.1.74). Catalysed by 1,4-dihydroxy-2-naphthoate polyprenyltransferase: BBPC_0404.
  Nicotinate D-ribonucleotide => Deamino-NAD+. ATP + Nicotinate D-ribonucleotide <=> Diphosphate + Deamino-NAD+ (R03005, EC 2.7.7.18). Catalysed by nicotinate-nucleotide adenylyltransferase: BBPC_1001.
  Deamino-NAD+ => NAD+. ATP + Deamino-NAD+ + L-Glutamine + H2O <=> AMP + Diphosphate + NAD+ + L-Glutamate (R00257, EC 6.3.5.1). Catalysed by NAD+ synthase (glutamine-hydrolysing): BBPC_1113.
  7,8-Dihydroneopterin => 6-(Hydroxymethyl)-7,8-dihydropterin. 7,8-Dihydroneopterin <=> Glycolaldehyde + 6-(Hydroxymethyl)-7,8-dihydropterin (R03504, EC 4.1.2.25). Catalysed by dihydroneopterin aldolase / 2-amino-4-hydroxy-6-hydroxymethyldihydropteridine diphosphokinase: BBPC_0439.
  6-(Hydroxymethyl)-7,8-dihydropterin => Dihydropteroate. 6-(Hydroxymethyl)-7,8-dihydropterin + 4-Aminobenzoate <=> Dihydropteroate + H2O (R03066, EC 2.5.1.15). Catalysed by dihydropteroate synthase: BBPC_0438.
  6-Hydroxymethyl-7,8-dihydropterin diphosphate => Dihydropteroate. 6-Hydroxymethyl-7,8-dihydropterin diphosphate + 4-Aminobenzoate <=> Diphosphate + Dihydropteroate (R03067, EC 2.5.1.15). Catalysed by dihydropteroate synthase: BBPC_0438.
  Dihydropteroate => Dihydrofolate. ATP + Dihydropteroate + L-Glutamate <=> ADP + Orthophosphate + Dihydrofolate (R02237, EC 6.3.2.12, 6.3.2.17). Catalysed by dihydrofolate synthase / folylpolyglutamate synthase: BBPC_1256.
  Dihydrofolate <=> Tetrahydrofolate. Tetrahydrofolate + NAD+ <=> Dihydrofolate + NADH + H+ (R00936, EC 1.5.1.3). Catalysed by dihydrofolate reductase: BBPC_0416.
  Dihydrofolate <=> Tetrahydrofolate. Tetrahydrofolate + NADP+ <=> Dihydrofolate + NADPH + H+ (R00939, EC 1.5.1.3). Catalysed by dihydrofolate reductase: BBPC_0416.
  D-Glucose 1-phosphate => UDP-glucose. UTP + D-Glucose 1-phosphate <=> Diphosphate + UDP-glucose (R00289, EC 2.7.7.9). Catalysed by UTP--glucose-1-phosphate uridylyltransferase: BBPC_0961.
  2-Oxo-3-hydroxy-4-phosphobutanoate <=> O-Phospho-4-hydroxy-L-threonine. O-Phospho-4-hydroxy-L-threonine + 2-Oxoglutarate <=> 2-Oxo-3-hydroxy-4-phosphobutanoate + L-Glutamate (R05085, EC 2.6.1.52). Catalysed by phosphoserine aminotransferase: BBPC_0410.
  2-Dehydropantoate => (R)-Pantoate. (R)-Pantoate + NADP+ <=> 2-Dehydropantoate + NADPH + H+ (R02472, EC 1.1.1.169). Catalysed by 2-dehydropantoate 2-reductase: BBPC_0547.
  Thiamine => Thiamin diphosphate. ATP + Thiamine <=> AMP + Thiamin diphosphate (R00619, EC 2.7.6.2). Catalysed by thiamine pyrophosphokinase: BBPC_1246.
  L-Valine <=> 3-Methyl-2-oxobutanoic acid. L-Valine + 2-Oxoglutarate <=> 3-Methyl-2-oxobutanoic acid + L-Glutamate (R01214, EC 2.6.1.42). Catalysed by branched-chain amino acid aminotransferase: BBPC_0842.
  L-Glutamate => gamma-L-Glutamyl-L-cysteine. ATP + L-Glutamate + L-Cysteine <=> ADP + Orthophosphate + gamma-L-Glutamyl-L-cysteine (R00894, EC 6.3.2.2). Catalysed by glutamate---cysteine ligase: BBPC_1392.
  D-Ribose 5-phosphate + D-Glyceraldehyde 3-phosphate + L-Glutamine => Pyridoxal phosphate. D-Ribose 5-phosphate + D-Glyceraldehyde 3-phosphate + L-Glutamine <=> Pyridoxal phosphate + L-Glutamate + 3 H2O + Orthophosphate (R10089, EC 4.3.3.6). Catalysed by pyridoxal 5'-phosphate synthase pdxS subunit: BBPC_1557; pyridoxal 5'-phosphate synthase pdxT subunit: BBPC_1556.
  Chorismate => 4-Amino-4-deoxychorismate. Chorismate + L-Glutamine <=> 4-Amino-4-deoxychorismate + L-Glutamate (R01716, EC 2.6.1.85). Catalysed by para-aminobenzoate synthetase component II: BBPC_0029.
  GTP => 7,8-Dihydroneopterin 3'-triphosphate. GTP + H2O <=> 7,8-Dihydroneopterin 3'-triphosphate + Formate (R00424, EC 3.5.4.16). Catalysed by GTP cyclohydrolase IA: BBPC_0437.
  4-Methyl-5-(2-phosphooxyethyl)thiazole + 4-Amino-5-hydroxymethyl-2-methylpyrimidine diphosphate => Thiamin monophosphate. 4-Amino-5-hydroxymethyl-2-methylpyrimidine diphosphate + 4-Methyl-5-(2-phosphooxyethyl)thiazole <=> Diphosphate + Thiamin monophosphate (R03223, EC 2.5.1.3). Catalysed by thiamine-phosphate pyrophosphorylase: BBPC_1324.
  NAD+ => NADP+. ATP + NAD+ <=> ADP + NADP+ (R00104, EC 2.7.1.23). Catalysed by NAD+ kinase: BBPC_1026.
  Dihydrofolate <=> Folate. Dihydrofolate + NAD+ <=> Folate + NADH + H+ (R02235, EC 1.5.1.3). Catalysed by dihydrofolate reductase: BBPC_0416.
  Folate => Tetrahydrofolate. Tetrahydrofolate + 2 NAD+ <=> Folate + 2 NADH + 2 H+ (R00937, EC 1.5.1.3). Catalysed by dihydrofolate reductase: BBPC_0416.
  Tetrahydrofolate <=> THF-L-glutamate. ATP + Tetrahydrofolate + L-Glutamate <=> ADP + Orthophosphate + THF-L-glutamate (R00942, EC 6.3.2.17). Catalysed by dihydrofolate synthase / folylpolyglutamate synthase: BBPC_1256.
  Folate => Tetrahydrofolate. Tetrahydrofolate + 2 NADP+ <=> Folate + 2 NADPH + 2 H+ (R00940, EC 1.5.1.3). Catalysed by dihydrofolate reductase: BBPC_0416.
  Dihydrofolate <=> Folate. Dihydrofolate + NADP+ <=> Folate + NADPH + H+ (R02236, EC 1.5.1.3). Catalysed by dihydrofolate reductase: BBPC_0416.
  Thiamine => 5-(2-Hydroxyethyl)-4-methylthiazole + 4-Amino-5-hydroxymethyl-2-methylpyrimidine. Thiamine + H2O <=> 4-Amino-5-hydroxymethyl-2-methylpyrimidine + 5-(2-Hydroxyethyl)-4-methylthiazole + H+ (R02133, EC 3.5.99.2). Catalysed by thiaminase (transcriptional activator TenA): BBPC_1072, BBPC_1696.
  4-Amino-5-hydroxymethyl-2-methylpyrimidine => 4-Amino-2-methyl-5-(phosphooxymethyl)pyrimidine. ATP + 4-Amino-5-hydroxymethyl-2-methylpyrimidine <=> ADP + 4-Amino-2-methyl-5-(phosphooxymethyl)pyrimidine (R03471, EC 2.7.1.49). Catalysed by hydroxymethylpyrimidine/phosphomethylpyrimidine kinase: BBPC_1325.
  5-(2-Hydroxyethyl)-4-methylthiazole => 4-Methyl-5-(2-phosphooxyethyl)thiazole. ATP + 5-(2-Hydroxyethyl)-4-methylthiazole <=> ADP + 4-Methyl-5-(2-phosphooxyethyl)thiazole (R04448, EC 2.7.1.50). Catalysed by hydroxyethylthiazole kinase: BBPC_1323.
  Enzyme N6-(dihydrolipoyl)lysine <=> Enzyme N6-(lipoyl)lysine. Enzyme N6-(dihydrolipoyl)lysine + NAD+ <=> Enzyme N6-(lipoyl)lysine + NADH + H+ (R07618, EC 1.8.1.4). Catalysed by dihydrolipoyl dehydrogenase: BBPC_1057.
  Pyridoxal <=> Pyridoxal phosphate. ATP + Pyridoxal <=> ADP + Pyridoxal phosphate (R00174, EC 2.7.1.35). Catalysed by pyridoxine kinase: BBPC_0665.
  L-Methionine => S-Adenosyl-L-methionine. Orthophosphate + Diphosphate + S-Adenosyl-L-methionine <=> ATP + L-Methionine + H2O (R00177, EC 2.5.1.6). Catalysed by S-adenosylmethionine synthetase: BBPC_0594.
  Nicotinamide => Nicotinate. Nicotinamide + H2O <=> Nicotinate + Ammonia (R01268, EC 3.5.1.19). Catalysed by nicotinamidase/pyrazinamidase: BBPC_0923.
  Nicotinate => Nicotinate D-ribonucleotide. Nicotinate D-ribonucleotide + Diphosphate + ADP + Orthophosphate <=> Nicotinate + 5-Phospho-alpha-D-ribose 1-diphosphate + ATP + H2O + H+ (R01724, EC 6.3.4.21). Catalysed by nicotinate phosphoribosyltransferase: BBPC_0239.
  Pyridoxine <=> Pyridoxine phosphate. ATP + Pyridoxine <=> ADP + Pyridoxine phosphate (R01909, EC 2.7.1.35). Catalysed by pyridoxine kinase: BBPC_0665.
  Octanoic acid => [Lipoyl-carrier protein E2]-N6-octanoyl-L-lysine. ATP + Octanoic acid + Lipoyl-carrier protein E2 <=> [Lipoyl-carrier protein E2]-N6-octanoyl-L-lysine + AMP + Diphosphate (R12429, EC 6.3.1.20). Catalysed by lipoate---protein ligase: BBPC_1467.
  7,8-Dihydrobiopterin => Tetrahydrobiopterin. Tetrahydrobiopterin + NADP+ <=> 7,8-Dihydrobiopterin + NADPH + H+ (R11765, EC 1.5.1.3). Catalysed by dihydrofolate reductase: BBPC_0416.
  THF-polyglutamate <=> THF-polyglutamate. ATP + THF-polyglutamate(n) + L-Glutamate <=> ADP + Orthophosphate + THF-polyglutamate(n+1) (R04241, EC 6.3.2.17). Catalysed by dihydrofolate synthase / folylpolyglutamate synthase: BBPC_1256.

Modules complete in this genome
  De novo pyrimidine biosynthesis, glutamine (+ PRPP) => UMP (M00051)
  C1-unit interconversion, prokaryotes (M00140)
  Coenzyme A biosynthesis, pantothenate => CoA (M00120)
  Pyridoxal phosphate biosynthesis, R5P + glyceraldehyde-3P + glutamine => pyridoxal-P (M00916)
